One subsystem of Lactobacillus salivarius strain KLF005 (Tjmoutinho/Lactobacillus), a genome-scale metabolic model of Ligilactobacillus salivarius: 8 reactions and 10 genes.
The model file names no subsystems; reactions are grouped by the subsystem or pathway that their identifiers have in BiGG, VMH, KEGG or MetaCyc, so a group may be only a fragment of its pathway.

1. (S)-2-Methyl-3-oxopropanoyl-CoA:pyruvate carboxyltransferase, EC 2.1.3.1
   Pyruvate + D-methylmalonyl-CoA ⇌ Oxaloacetate + Propionyl-CoA  (cytosol)
   Genes: 1624__SBML_DOTYSBML_DOT__peg_._1175

2. Malonyl-CoA:pyruvate carboxytransferase, EC 2.1.3.1
   Pyruvate + Malonyl-CoA ⇌ Acetyl-CoA + Oxaloacetate  (cytosol)
   Genes: 1624__SBML_DOTYSBML_DOT__peg_._1175

3. propanoyl-CoA:formate C-propanoyltransferase, EC 2.3.1.-, 2.3.1.54
   CoA + 2-Oxobutyrate ⇌ Formate + Propionyl-CoA  (cytosol)
   Genes: 1624__SBML_DOTYSBML_DOT__peg_._2032

4. propanoyl-CoA:phosphate propanoyltransferase, EC 2.3.1.-, 2.3.1.222, 2.3.1.8
   Phosphate + Propionyl-CoA ⇌ CoA + Propionyl phosphate  (cytosol)
   Genes: 1624__SBML_DOTYSBML_DOT__peg_._2070

5. ATP:propanoate phosphotransferase, EC 2.7.2.1, 2.7.2.15
   ATP + Propionate ⇌ ADP + Propionyl phosphate  (cytosol)
   Genes: 1624__SBML_DOTYSBML_DOT__peg_._1595 or 1624__SBML_DOTYSBML_DOT__peg_._1903

6. 3-oxopropanoate:NADP+ oxidoreductase (CoA-malonylating), EC 1.2.1.-, 1.2.1.18, 1.2.1.75
   NADP + CoA + 3-Oxopropanoate ⇌ NADPH + H+ + Malonyl-CoA  (cytosol)
   Genes: 1624__SBML_DOTYSBML_DOT__peg_._142

7. (S)-Methylmalonyl-CoA hydrolase, EC 3.1.2.17
   H2O + D-methylmalonyl-CoA ⇌ CoA + H+ + Methylmalonate  (cytosol)
   Genes: 1624__SBML_DOTYSBML_DOT__peg_._1671

8. 2-Hydroxybutyrate:NAD+ oxidoreductase, EC 1.1.1.27
   NAD + 2-Hydroxybutyrate ⇌ NADH + H+ + 2-Oxobutyrate  (cytosol)
   Genes: 1624__SBML_DOTYSBML_DOT__peg_._1269 or 1624__SBML_DOTYSBML_DOT__peg_._1565 or 1624__SBML_DOTYSBML_DOT__peg_._1932

Subsystem: Propanoate metabolism